Pathway: ABC transporters - Bacillus thuringiensis serovar kurstaki HD-1
KEGG pathway bthi02010
Organism: Bacillus thuringiensis serovar kurstaki HD-1 (Prokaryotes > Bacteria > Bacilli > Bacillus)
Projected from a reference pathway through KEGG orthologs, so not all of it need apply to this organism.
Class: Environmental Information Processing > Membrane transport

The ATP-binding cassette (ABC) transporters form one of the largest known protein families, and are widespread in bacteria, archaea, and eukaryotes. They couple ATP hydrolysis to active transport of a wide variety of substrates such as ions, sugars, lipids, sterols, peptides, proteins, and drugs. The structure of a prokaryotic ABC transporter usually consists of three components; typically two integral membrane proteins each having six transmembrane segments, two peripheral proteins that bind and hydrolyze ATP, and a periplasmic (or lipoprotein) substrate-binding protein. Many of the genes for the three components form operons as in fact observed in many bacterial and archaeal genomes. On the other hand, in a typical eukaryotic ABC transporter, the membrane spanning protein and the ATP-binding protein are fused, forming a multi-domain protein with the membrane-spanning domain (MSD) and the nucleotide-binding domain (NBD).

## Interactions and regulation (reference wiring, genes placed by orthology)
Sulfate/Thiosulfate is linked to the complex of BTK_06300 [cysA] + BTK_06295 [cysW] + BTK_06290 [cysU] (relation type not given).
Orthophosphate is linked to the complex of BTK_22535 [pstB] + BTK_04220 [pstA]/BTK_22540 [pstA] + BTK_04215 [pstC]/BTK_22545 [pstC] + BTK_04210 [pstS]/BTK_22550 [pstS] (relation type not given).
Orthophosphoric monoester is linked to the complex of BTK_19560 [phnC] + BTK_19550 [phnE]/BTK_19555 [phnE] + BTK_19565 [phnD] (relation type not given).
Alkanesulfonate is linked to the complex of BTK_15145 [ssuB] + BTK_15155 [ssuC] + BTK_15150 [ssuA] (relation type not given).
4-Amino-5-hydroxymethyl-2-methylpyrimidine/N-Formyl-4-amino-5-aminomethyl-2-methylpyrimidine is linked to the complex of BTK_04290 [thiZ] + BTK_04295 [thiX] + BTK_04300 [thiY] (relation type not given).
L-Aspartate/L-Glutamate/L-Glutamine is linked to the complex of BTK_03660 [peb1A] + BTK_03665 [peb1B]/BTK_03670 [peb1B] + BTK_03655 [peb1C] (relation type not given).
Hemine is linked to the complex of BTK_13740 [hrtA] + BTK_13735 [hrtB] (relation type not given).
Bacitracin is linked to the complex of BTK_01725 [bcrA] + BTK_01720 [bcrB] (relation type not given).
Spermidine/Putrescine is linked to the complex of BTK_07725 [potA] + BTK_07730 [potB] + BTK_07735 [potC] + BTK_07740 [potD] (relation type not given).
Fe3+ is linked to the complex of BTK_09745 [afuC]/BTK_07910 [afuC] + BTK_09755 [afuB]/BTK_07915 [afuB] + BTK_09750 [afuA]/BTK_07905 [afuA]/BTK_27835 [afuA] (relation type not given).
Molybdate is linked to the complex of BTK_00940 [modB] + BTK_00945 [modA] (relation type not given).
L-Cystine is linked to the complex of BTK_04920 [tcyC] + BTK_04915 [tcyB] + BTK_04910 [tcyA] (relation type not given).
Bacitracin is linked to the complex of BTK_25340 [bceA] + BTK_25335 [bceB] (relation type not given).
L-Arginine/L-Lysine/L-Histidine is linked to the complex of BTK_21940 [artP] + BTK_21935 [artQ] + BTK_21930 [artR] (relation type not given).
Maltose/Maltodextrin is linked to BTK_21180 [msmX] (relation type not given).
Betaine/Choline/L-Proline is linked to the complex of BTK_15850 [proV] + BTK_15855 [proW] + BTK_15845 [proX] (relation type not given).
Betaine/Choline/L-Proline is linked to the complex of BTK_12495 [opuA] + BTK_12500 [opuC] (relation type not given).
Galactose oligosaccharide/Cyclomaltodextrin/Maltodextrin is linked to the complex of BTK_21180 [msmX] + BTK_21155 [ganQ] + BTK_21160 [ganP] + BTK_21165 [cycB] (relation type not given).
L-Valine/L-Leucine/L-Isoleucine is linked to the complex of BTK_10575 [livF] + BTK_10570 [livG] + BTK_10585 [livM] + BTK_10580 [livH] + BTK_10565 [livK] (relation type not given).
Melibiose/Raffinose/Isomaltotriose is linked to BTK_21180 [msmX] (relation type not given).
Mannitol/D-Sorbitol is linked to BTK_21180 [msmX] (relation type not given).
D-Methionine is linked to the complex of BTK_00840 [metN]/BTK_01920 [metN]/BTK_26460 [metN] + BTK_00835 [metI]/BTK_01925 [metI]/BTK_26455 [metI] + BTK_00845 [metQ] group (BTK_00845 [metQ], BTK_01930 [metQ], BTK_26445 [metQ], BTK_26450 [metQ]) (relation type not given).
Sucrose/Maltose/alpha,alpha-Trehalose is linked to BTK_21180 [msmX] (relation type not given).
Oligopeptide is linked to the complex of BTK_07240 [oppF] + BTK_07235 [oppD] + BTK_07230 [oppC] + BTK_07225 [oppB] + BTK_10335 [oppA] group (BTK_10335 [oppA], BTK_18985 [oppA], BTK_18990 [oppA], BTK_18995 [oppA], BTK_00905 [oppA], BTK_15530 [oppA], BTK_11125 [oppA], BTK_31331 [oppA], BTK_33861 [oppA], BTK_07220 [oppA]) (relation type not given).
Cellobiose is linked to BTK_21180 [msmX] (relation type not given).
alpha-1,5-L-Arabinobiose/alpha-1,5-L-Arabinotriose/alpha-1,5-L-Arabinotetraose is linked to BTK_21180 [msmX] (relation type not given).
Chitobiose is linked to BTK_21180 [msmX] (relation type not given).
D-Glucose/D-Mannose is linked to BTK_21180 [msmX] (relation type not given).
Adenosine/Inosine/Uridine is linked to the complex of BTK_20050 [bmpA] + BTK_20035 [nupC] + BTK_20045 [nupA] + BTK_20040 [nupB] (relation type not given).
Zinc cation is linked to the complex of BTK_22595 [znuC] + BTK_22590 [znuB] + BTK_11080 [znuA] (relation type not given).
AI-2/D-Ribose/D-Xylose is linked to the complex of BTK_03775 [rbsA] + BTK_03780 [rbsC] + BTK_03785 [rbsB] (relation type not given).
Biotin is linked to BTK_19205 [bioY]/BTK_25720 [bioY] (relation type not given).
AI-2 is linked to the complex of BTK_14905 [lsrA] + BTK_14915 [lsrD] + BTK_14910 [lsrC] + BTK_14920 [lsrB] (relation type not given).
Biotin is linked to the complex of BTK_17575 [ecfT]/BTK_00720 [ecfT]/BTK_16610 [ecfT] + cbiO + BTK_19205 [bioY]/BTK_25720 [bioY] (relation type not given).
sn-Glycerol 3-phosphate is linked to the complex of BTK_03220 [ugpC] + BTK_03230 [ugpE] + BTK_03225 [ugpA] + BTK_03235 [ugpB] (relation type not given).

## Genes
BTK_06285: sulfate-binding protein Sbp [K23163]
BTK_06290: Sulfate transport system permease cysT [K02046]
BTK_06295: sulfate transport system permease CysW [K02047]
BTK_06300: sulfate/thiosulfate import ATP-binding protein CysA [K02045; EC 7.3.2.3]
BTK_15150: sulfonate ABC transporter sulfonate-binding protein [K15553]
BTK_15155: putative aliphatic sulfonates transport permease protein SsuC [K15554]
BTK_15145: sulfonate ABC transporter ATP-binding protein [K15555; EC 7.6.2.14]
BTK_04300: hydroxymethylpyrimidine-binding protein [K15598]
BTK_04295: hydroxymethylpyrimidine transport system permease [K15599]
BTK_04290: ABC transporter ATP-binding protein [K15600]
BTK_00945: molybdenum ABC transporter molybdenum-binding protein [K02020]
BTK_00940: molybdenum ABC transporter permease [K02018]
BTK_09750: ABC transporter substrate-binding protein [K02012]
BTK_07905: ABC transporter substrate-binding protein [K02012]
BTK_27835: lipoprotein [K02012]
BTK_09755: zinc-dependent hydrolase [K02011]
BTK_07915: ferric transport system permease protein FbpB [K02011]
BTK_09745: ABC transporter ATP-binding protein [K02010; EC 7.2.2.7]
BTK_07910: sulfate/thiosulfate import ATP-binding protein CysA 2 [K02010; EC 7.2.2.7]
BTK_07740: spermidine/putrescine ABC transporter substrate-binding protein [K11069]
BTK_07735: spermidine/putrescine ABC transporter permease [K11070]
BTK_07730: spermidine/putrescine transport system permease protein PotB [K11071]
BTK_07725: spermidine/putrescine ABC transporter ATP-binding protein [K11072; EC 7.6.2.11]
BTK_15845: glycine betaine-binding protein [K02002]
BTK_15855: glycine betaine/L-proline ABC transporter permease [K02001]
BTK_15850: glycine betaine/L-proline ABC transporter ATP-binding protein [K02000; EC 7.6.2.9]
BTK_12500: glycine betaine/L-proline ABC transporter permease and substrate-binding protein [K05845, K05846]
BTK_12495: glycine betaine transport ATP-binding protein [K05847; EC 7.6.2.9]
BTK_21180: sugar ABC transporter ATP-binding protein [K10112; EC 7.5.2.-]
BTK_21165: glycerol-3-phosphate-binding protein [K15770]
BTK_21160: cyclodextrin transport system permease [K15771]
BTK_21155: maltosaccharide ABC transporter permease [K15772]
BTK_20050: nucleoside-binding protein [K07335]
BTK_20040: sugar ABC transporter permease [K23535]
BTK_20035: sugar ABC transporter permease [K23536]
BTK_20045: sugar ABC transporter ATP-binding protein [K23537]
BTK_03785: ribose ABC transporter ribose-binding protein [K10439]
BTK_03780: ribose ABC transporter permease [K10440]
BTK_03775: ribose ABC transporter ATP-binding protein [K10441; EC 7.5.2.7]
BTK_03770: D-ribose pyranase [K06726; EC 5.4.99.62]
BTK_03235: glycerol-3-phosphate ABC transporter substrate-binding protein [K05813]
BTK_03225: glycerol-3-phosphate ABC transporter permease [K05814]
BTK_03230: glycerol-3-phosphate ABC transporter permease [K05815]
BTK_03220: glycerol-3-phosphate ABC transporter ATP-binding protein [K05816; EC 7.6.2.10]
BTK_04210: phosphate ABC transporter substrate-binding protein [K02040]
BTK_22550: phosphate ABC transporter substrate-binding protein [K02040]
BTK_04215: phosphate ABC transporter permease [K02037]
BTK_22545: phosphate ABC transporter permease [K02037]
BTK_04220: phosphate ABC transporter permease [K02038]
BTK_22540: phosphate ABC transporter permease [K02038]
BTK_22535: phosphate transporter ATP-binding protein [K02036; EC 7.3.2.1]
BTK_19565: phosphonate ABC transporter phosphonate-binding protein [K02044]
BTK_19550: phosphonate ABC transporter permease [K02042]
BTK_19555: phosphonate ABC transporter permease [K02042]
BTK_19560: phosphonate/organophosphate ester transporter subunit [K02041; EC 7.3.2.2]
BTK_03660: amino acid ABC transporter substrate-binding protein [K10039]
BTK_03665: glutamine transport system permease glnP [K10040]
BTK_03670: glutamine transport system permease GlnP [K10040]
BTK_03655: amino acid ABC transporter ATP-binding protein [K10041; EC 7.4.2.1]
BTK_04910: amino acid ABC transporter amino acid-binding protein [K02424]
BTK_04915: amino acid ABC transporter permease [K10009]
BTK_04920: amino acid ABC transporter ATP-binding protein [K10010; EC 7.4.2.1]
BTK_21940: amino acid ABC transporter amino acid-binding protein [K23059]
BTK_21935: arginine transport system permease protein ArtQ [K17077]
BTK_21930: arginine ABC transporter ATP-binding protein [K23060; EC 7.4.2.1]
BTK_10565: leucine-, isoleucine-, valine-,threonine-, and alanine-binding protein [K01999]
BTK_10580: branched chain amino acid ABC transporter permease [K01997]
BTK_10585: branched chain amino acid ABC transporter permease [K01998]
BTK_10570: branched-chain amino acid ABC transporter ATP-binding protein [K01995]
BTK_10575: branched-chain amino acid ABC transporter ATP-binding protein [K01996]
BTK_00845: ABC transporter substrate-binding protein [K02073]
BTK_01930: ABC transporter substrate-binding protein [K02073]
BTK_26445: ABC transporter substrate-binding protein [K02073]
BTK_26450: ABC transporter substrate-binding protein [K02073]
BTK_00835: ABC transporter permease protein [K02072]
BTK_01925: putative D-methionine transport system permease protein MetI [K02072]
BTK_26455: methionine import system permease protein MetP [K02072]
BTK_00840: ABC transporter ATP-binding protein [K02071]
BTK_01920: ABC transporter ATP-binding protein [K02071]
BTK_26460: ABC transporter ATP-binding protein [K02071]
BTK_10335: oligopeptide-binding protein OppA [K15580]
BTK_18985: oligopeptide-binding protein OppA [K15580]
BTK_18990: oligopeptide-binding protein OppA [K15580]
BTK_18995: oligopeptide-binding protein oppA [K15580]
BTK_00905: peptide ABC transporter substrate-binding protein [K15580]
BTK_15530: dipeptide-binding protein DppE [K15580]
BTK_11125: dipeptide-binding protein DppE [K15580]
BTK_31331: family 5 extracellular solute-binding protein [K15580]
BTK_33861: family 5 extracellular solute-binding protein [K15580]
BTK_07220: oligopeptide-binding protein OppA [K15580]
BTK_07225: oligopeptide transport system permease oppB [K15581]
BTK_07230: oligopeptide ABC transporter permease [K15582]
BTK_07235: oligopeptide ABC transporter ATP-binding protein [K15583]
BTK_07240: oligopeptide transport ATP-binding protein OppF [K10823]
BTK_11080: high-affinity zinc uptake system protein znuA precursor [K09815]
BTK_22590: high-affinity zinc uptake system membrane protein znuB [K09816]
BTK_22595: zinc uptake system ATP-binding protein ZurA [K09817; EC 7.2.2.20]
BTK_19205: bioY family protein [K03523]
BTK_25720: bioY family protein [K03523]
BTK_17575: cobalt transport protein CbiQ [K16785]
BTK_00720: cobalt transport protein [K16785]
BTK_16610: cobalt transport protein [K16785]
cbiO (BTK_00710): cobalt transporter ATP-binding subunit [K16786; EC 7.-.-.-]
cbiO (BTK_00715): cobalt transporter ATP-binding subunit [K16787; EC 7.-.-.-]
BTK_14920: autoinducer 2-binding protein lsrB [K10555]
BTK_14910: sugar ABC transporter permease [K10556]
BTK_14915: ribose ABC transporter permease [K10557]
BTK_14905: ribose ABC transporter ATP-binding protein [K10558]
BTK_13735: hypothetical protein [K09813]
BTK_13740: ABC transporter ATP-binding protein [K09814; EC 7.6.2.-]
BTK_01720: bacitracin ABC transporter permease [K19310]
BTK_01725: bacitracin ABC transporter ATP-binding protein [K19309]
BTK_25335: ABC transporter permease [K11632]
BTK_25340: bacitracin export ATP-binding protein BceA [K11631]
BTK_27420: cell division ABC transporter permease FtsX [K09811]
BTK_27425: cell division ABC transporter ATP-binding protein FtsE [K09812]
BTK_21560: hypothetical protein [K16919]
BTK_21555: ABC transporter ATP-binding protein [K16921]
BTK_04900: ABC transporter ATP-binding protein/permease [K18889]
BTK_19530: multidrug ABC transporter permease/ATP-binding protein [K18889]
BTK_04905: ABC transporter ATP-binding protein/permease [K18890]
BTK_19525: multidrug ABC transporter permease/ATP-binding protein [K18890]
BTK_10705: ABC transporter ATP-binding protein/permease [K18104; EC 7.6.2.2]
BTK_13175: ABC transporter ATP-binding protein/permease [K18887]
BTK_13180: multidrug ABC transporter permease/ATP-binding protein [K18888]
BTK_10630: transport ATP-binding protein CydC [K16012]
BTK_10625: transport ATP-binding protein cydD [K16013]
BTK_16795: ABC transporter ATP-binding protein [K18231]
BTK_27395: macrolide efflux pump [K18231]
BTK_18665: ABC transporter ATP-binding protein [K19350]

## Compounds on the reference map, across all species
Orthophosphate; L-Glutamate; D-Glucose; Heme; Manganese; Glycine; Zinc cation; L-Alanine; L-Lysine; L-Aspartate; Glutathione; Sulfate; L-Arginine; L-Glutamine; L-Serine; Copper; L-Ornithine; L-Phenylalanine; Urea; Nitrite; Sucrose; sn-Glycerol 3-phosphate; D-Fructose; Oligopeptide; Dipeptide; Choline; Glycerol; Biotin; D-Ribose; L-Leucine; Putrescine; L-Histidine; myo-Inositol; N-Acetyl-D-glucosamine; L-Proline; L-Amino acid; D-Mannose; Cobalt ion; D-Xylose; L-Valine; Cellobiose; L-Threonine; Maltose; Adenosine; Lactose; Nitrate; Taurine; Riboflavin; L-Arabinose; HCO3-; Nickel; Inosine; Uridine; Spermidine; Thiosulfate; Deoxyguanosine; D-Galacturonate; Lipopolysaccharide; Thiamine; Xylitol; Guanosine; Mannitol; L-Isoleucine; 5-Aminolevulinate; Pectate; Cytidine; Carnitine; L-Cystine; Raffinose; Erythritol; Deoxyuridine; Deoxyadenosine; Betaine; D-Sorbitol; D-Methionine; Phospholipid; Deoxycytidine; Choline sulfate; Cyclomaltodextrin; alpha,alpha-Trehalose; Orthophosphoric monoester; Hydroxyproline; Inositol 1-phosphate; 4-Trimethylammoniobutanoate; 4-Amino-5-hydroxymethyl-2-methylpyrimidine; Sodium cation; Cyanate; D-Allose; Phthalate; Xylobiose; Bacitracin; Chitobiose; Nopaline; D-Rhamnose; Xanthosine; Lipoprotein; Maltotriose; Maltodextrin; Oleandomycin; Isomaltotriose; Digalacturonate; 2-Aminoethylphosphonate; Galactose oligosaccharide; Methyl beta-D-galactoside; (E)-4-(Trimethylammonio)but-2-enoate; Octopine; Ciprofloxacin; Melibiose; Deoxyinosine; Vitamin B12; Fe(III)hydroxamate; Fe(III)dicitrate; Fe-enterobactin; Molybdate; Norfloxacin; Capsular polysaccharide; Lipo-oligosaccharide; Teichoic acid; Hemine; Sparfloxacin; Moxifloxacin; Polymyxin B; Colistin sulfate; Fe2+; Fe3+; Alkanesulfonate; Coelichelin; AI-2; Mannopine; Nickel(2+); N-Formyl-4-amino-5-aminomethyl-2-methylpyrimidine; alpha-1,5-L-Arabinobiose; alpha-1,5-L-Arabinotriose; alpha-1,5-L-Arabinotetraose; Aldotetraouronic acid; Tungstate; D-Galactofuranose; S-Methyl-L-cysteine; Maltotetraose
